Generated by homology with MetaCyc database (JunGeng/Microbiota-D3): glycogen degradation I
Organism: Lachnospiraceae bacterium 1 4 56FAA
3 reactions and 3 genes.

1. maltodextrin glucosidase (RXN0-5183), EC 3.2.1.20
   maltotriose + H2O → D-Glucose + Maltose  (system)
   Genes: WP_009267540.1

2. glucokinase;alpha-D-glucopyranose 6-kinase;ATP:D-glucose 6-phosphotransferase;hexokinase (GLUCOKIN-RXN), EC 2.7.1.1, 2.7.1.2
   ATP + D-Glucose → ADP + D-glucose-6-phosphate + H+  (system)
   Genes: WP_009266265.1

3. phosphoglucomutase;alpha-phosphoglucomutase (PHOSPHOGLUCMUT-RXN), EC 5.4.2.2
   alpha-D-glucopyranose 1-phosphate ⇌ D-glucose-6-phosphate  (system)
   Genes: WP_009267550.1